Purine metabolism - Haemophilus influenzae R2866 (nontypeable)
KEGG pathway hiz00230
Organism: Haemophilus influenzae R2866 (nontypeable) (Prokaryotes > Bacteria > other Gammaproteobacteria > Haemophilus)
Projected from a reference pathway through KEGG orthologs, so not all of it need apply to this organism.
Class: Metabolism > Nucleotide metabolism

De novo purine biosynthesis, PRPP + glutamine => IMP (module M00048, complete in this genome):
(1) 5-Phospho-alpha-D-ribose 1-diphosphate + L-Glutamine => 5-Phosphoribosylamine. 5-Phosphoribosylamine + Diphosphate + L-Glutamate <=> L-Glutamine + 5-Phospho-alpha-D-ribose 1-diphosphate + H2O (R01072, EC 2.4.2.14). Catalysed by amidophosphoribosyltransferase: purF (R2866_1196).
(2) 5-Phosphoribosylamine => 5'-Phosphoribosylglycinamide. ATP + 5-Phosphoribosylamine + Glycine <=> ADP + Orthophosphate + 5'-Phosphoribosylglycinamide (R04144, EC 6.3.4.13). Catalysed by phosphoribosylamine---glycine ligase: purD (R2866_1494).
(3) 5'-Phosphoribosylglycinamide => 5'-Phosphoribosyl-N-formylglycinamide. 10-Formyltetrahydrofolate + 5'-Phosphoribosylglycinamide <=> Tetrahydrofolate + 5'-Phosphoribosyl-N-formylglycinamide (R04325, EC 2.1.2.2). Catalysed by phosphoribosylglycinamide formyltransferase 1: purN (R2866_0963).
(4) 5'-Phosphoribosyl-N-formylglycinamide => 2-(Formamido)-N1-(5'-phosphoribosyl)acetamidine. ATP + 5'-Phosphoribosyl-N-formylglycinamide + L-Glutamine + H2O <=> ADP + Orthophosphate + 2-(Formamido)-N1-(5'-phosphoribosyl)acetamidine + L-Glutamate (R04463, EC 6.3.5.3). Catalysed by phosphoribosylformylglycinamidine synthase: purL (R2866_1644).
(5) 2-(Formamido)-N1-(5'-phosphoribosyl)acetamidine => Aminoimidazole ribotide. ATP + 2-(Formamido)-N1-(5'-phosphoribosyl)acetamidine <=> ADP + Orthophosphate + Aminoimidazole ribotide (R04208, EC 6.3.3.1). Catalysed by phosphoribosylformylglycinamidine cyclo-ligase: purM (R2866_0962).
(6) Aminoimidazole ribotide => 5-Carboxyamino-1-(5-phospho-D-ribosyl)imidazole. ATP + Aminoimidazole ribotide + HCO3- <=> ADP + Orthophosphate + 5-Carboxyamino-1-(5-phospho-D-ribosyl)imidazole (R07404, EC 6.3.4.18). Catalysed by 5-(carboxyamino)imidazole ribonucleotide synthase: purK (R2866_1153).
(7) 5-Carboxyamino-1-(5-phospho-D-ribosyl)imidazole <=> 1-(5-Phospho-D-ribosyl)-5-amino-4-imidazolecarboxylate (R07405, EC 5.4.99.18). Catalysed by 5-(carboxyamino)imidazole ribonucleotide mutase: purE (R2866_1152).
(8) 1-(5-Phospho-D-ribosyl)-5-amino-4-imidazolecarboxylate <=> 1-(5'-Phosphoribosyl)-5-amino-4-(N-succinocarboxamide)-imidazole. ATP + 1-(5-Phospho-D-ribosyl)-5-amino-4-imidazolecarboxylate + L-Aspartate <=> ADP + Orthophosphate + 1-(5'-Phosphoribosyl)-5-amino-4-(N-succinocarboxamide)-imidazole (R04591, EC 6.3.2.6). Catalysed by phosphoribosylaminoimidazole-succinocarboxamide synthase: purC (R2866_0731).
(9) 1-(5'-Phosphoribosyl)-5-amino-4-(N-succinocarboxamide)-imidazole <=> 1-(5'-Phosphoribosyl)-5-amino-4-imidazolecarboxamide. 1-(5'-Phosphoribosyl)-5-amino-4-(N-succinocarboxamide)-imidazole <=> Fumarate + 1-(5'-Phosphoribosyl)-5-amino-4-imidazolecarboxamide (R04559, EC 4.3.2.2). Catalysed by adenylosuccinate lyase: purB (R2866_1844).
(10) 1-(5'-Phosphoribosyl)-5-amino-4-imidazolecarboxamide => 1-(5'-Phosphoribosyl)-5-formamido-4-imidazolecarboxamide. 10-Formyltetrahydrofolate + 1-(5'-Phosphoribosyl)-5-amino-4-imidazolecarboxamide <=> Tetrahydrofolate + 1-(5'-Phosphoribosyl)-5-formamido-4-imidazolecarboxamide (R04560, EC 2.1.2.3). Catalysed by phosphoribosylaminoimidazolecarboxamide formyltransferase / IMP cyclohydrolase: purH (R2866_1495).
(11) 1-(5'-Phosphoribosyl)-5-formamido-4-imidazolecarboxamide <=> IMP. IMP + H2O <=> 1-(5'-Phosphoribosyl)-5-formamido-4-imidazolecarboxamide (R01127, EC 3.5.4.10). Catalysed by phosphoribosylaminoimidazolecarboxamide formyltransferase / IMP cyclohydrolase: purH.

Guanine ribonucleotide biosynthesis, IMP => GDP,GTP (module M00050, complete in this genome):
(1) IMP => Xanthosine 5'-phosphate. IMP + NAD+ + H2O <=> Xanthosine 5'-phosphate + NADH + H+ (R01130, EC 1.1.1.205). Catalysed by IMP dehydrogenase: guaB (R2866_0361).
(2) Xanthosine 5'-phosphate => GMP. ATP + Xanthosine 5'-phosphate + Ammonia <=> AMP + Diphosphate + GMP (R01230, EC 6.3.5.2). Catalysed by GMP synthase (glutamine-hydrolysing): guaA (R2866_0360). Alternatively: ATP + Xanthosine 5'-phosphate + L-Glutamine + H2O <=> AMP + Diphosphate + GMP + L-Glutamate (R01231, EC 6.3.5.2). Catalysed by GMP synthase (glutamine-hydrolysing): guaA.
(3) GMP <=> GDP. ATP + GMP <=> ADP + GDP (R00332, EC 2.7.4.8). Catalysed by guanylate kinase: gmk (R2866_0705).
(4) GDP <=> GTP. ATP + GDP <=> ADP + GTP (R00330, EC 2.7.4.6). Catalysed by nucleoside-diphosphate kinase: ndk (R2866_1506).

Adenine ribonucleotide biosynthesis, IMP => ADP,ATP (module M00049, complete in this genome):
(1) IMP => N6-(1,2-Dicarboxyethyl)-AMP. GTP + IMP + L-Aspartate <=> GDP + Orthophosphate + N6-(1,2-Dicarboxyethyl)-AMP (R01135, EC 6.3.4.4). Catalysed by adenylosuccinate synthase: purA (R2866_1172).
(2) N6-(1,2-Dicarboxyethyl)-AMP => AMP. N6-(1,2-Dicarboxyethyl)-AMP <=> Fumarate + AMP (R01083, EC 4.3.2.2). Catalysed by adenylosuccinate lyase: purB.
(3) AMP <=> ADP. ATP + AMP <=> 2 ADP (R00127, EC 2.7.4.3). Catalysed by adenylate kinase: adk (R2866_0224).
(4) ADP <=> ATP. ATP + NDP <=> ADP + Nucleoside triphosphate (R00331, EC 2.7.4.6). Catalysed by nucleoside-diphosphate kinase: ndk.

Deoxyribonucleotide biosynthesis, ADP/GDP/CDP/UDP => dATP/dGTP/dCTP/dUTP (module M00053, complete in this genome):
(1) ADP => dADP. dADP + Thioredoxin disulfide + H2O <=> Thioredoxin + ADP (R02017, EC 1.17.4.1). Catalysed by ribonucleoside-diphosphate reductase alpha chain: nrdA (R2866_0795); ribonucleoside-diphosphate reductase beta chain: nrdB (R2866_0794).
(2) dADP <=> dATP. ATP + dADP <=> ADP + dATP (R01137, EC 2.7.4.6). Catalysed by nucleoside-diphosphate kinase: ndk.
(3) New starting compound: GDP => dGDP. dGDP + Thioredoxin disulfide + H2O <=> GDP + Thioredoxin (R02019, EC 1.17.4.1). Catalysed by ribonucleoside-diphosphate reductase alpha chain: nrdA; ribonucleoside-diphosphate reductase beta chain: nrdB.
(4) dGDP <=> dGTP. ATP + dGDP <=> ADP + dGTP (R01857, EC 2.7.4.6). Catalysed by nucleoside-diphosphate kinase: ndk.
(5) New starting compound: CDP => dCDP. dCDP + Thioredoxin disulfide + H2O <=> Thioredoxin + CDP (R02024, EC 1.17.4.1). Catalysed by ribonucleoside-diphosphate reductase alpha chain: nrdA; ribonucleoside-diphosphate reductase beta chain: nrdB.
(6) dCDP => dCTP. ATP + dCDP <=> ADP + dCTP (R02326, EC 2.7.4.6). Catalysed by nucleoside-diphosphate kinase: ndk.
(7) New starting compound: UDP => dUDP. dUDP + Thioredoxin disulfide + H2O <=> Thioredoxin + UDP (R02018, EC 1.17.4.1). Catalysed by ribonucleoside-diphosphate reductase alpha chain: nrdA; ribonucleoside-diphosphate reductase beta chain: nrdB.
(8) dUDP => dUTP. ATP + dUDP <=> ADP + dUTP (R02331, EC 2.7.4.6). Catalysed by nucleoside-diphosphate kinase: ndk.

Adenine ribonucleotide degradation, AMP => Urate (module M00958, partly present):
(1) AMP => IMP. Reaction R00181. No gene is listed for this step.
(2) IMP => Inosine. IMP + H2O <=> Inosine + Orthophosphate (R01126, EC 3.1.3.5). Catalysed by 5'-nucleotidase: R2866_0898; 5'/3'-nucleotidase: surE (R2866_1773); 5'-nucleotidase / UDP-sugar diphosphatase: nucA (R2866_0382).
(3) From the substrate of step 1: AMP => Adenosine. AMP + H2O <=> Adenosine + Orthophosphate (R00183, EC 3.1.3.5). Catalysed by 5'-nucleotidase: R2866_0898; 5'/3'-nucleotidase: surE; 5'-nucleotidase / UDP-sugar diphosphatase: nucA.
(4) Adenosine => Inosine. Adenosine + H2O <=> Inosine + Ammonia (R01560, EC 3.5.4.4). Catalysed by purine-nucleoside/S-methyl-5'-thioadenosine phosphorylase / adenosine deaminase: yfiH (R2866_0414).
(5) Inosine <=> Hypoxanthine. Inosine + Orthophosphate <=> Hypoxanthine + alpha-D-Ribose 1-phosphate (R01863, EC 2.4.2.1). Catalysed by purine-nucleoside phosphorylase: deoD (R2866_0060); purine-nucleoside/S-methyl-5'-thioadenosine phosphorylase / adenosine deaminase: yfiH.
(6) Hypoxanthine => Xanthine. Reaction R01768 or R01769. No gene is listed for this step.
(7) Xanthine => Urate. Reaction R02103 or R02107. No gene is listed for this step.

Guanine ribonucleotide degradation, GMP => Urate (module M00959, partly present):
(1) GMP => Guanosine. GMP + H2O <=> Guanosine + Orthophosphate (R01227, EC 3.1.3.5). Catalysed by 5'-nucleotidase: R2866_0898; 5'/3'-nucleotidase: surE; 5'-nucleotidase / UDP-sugar diphosphatase: nucA.
(2) Guanosine <=> Guanine. Guanosine + Orthophosphate <=> Guanine + alpha-D-Ribose 1-phosphate (R02147, EC 2.4.2.1). Catalysed by purine-nucleoside phosphorylase: deoD; purine-nucleoside/S-methyl-5'-thioadenosine phosphorylase / adenosine deaminase: yfiH.
(3) Guanine => Xanthine. Reaction R01676. No gene is listed for this step.
(4) Xanthine => Urate. Reaction R02103 or R02107. No gene is listed for this step.

Further reactions:
* D-Ribose 5-phosphate => 5-Phospho-alpha-D-ribose 1-diphosphate. ATP + D-Ribose 5-phosphate <=> AMP + 5-Phospho-alpha-D-ribose 1-diphosphate (R01049, EC 2.7.6.1). Catalysed by ribose-phosphate pyrophosphokinase: prsA (R2866_1139).
* 1-(5'-Phosphoribosyl)-5-amino-4-imidazolecarboxamide <=> 5-Amino-4-imidazolecarboxyamide. 1-(5'-Phosphoribosyl)-5-amino-4-imidazolecarboxamide + Diphosphate <=> 5-Amino-4-imidazolecarboxyamide + 5-Phospho-alpha-D-ribose 1-diphosphate (R04378, EC 2.4.2.7). Catalysed by adenine phosphoribosyltransferase: apt (R2866_0819).
* Hypoxanthine => IMP. IMP + Diphosphate <=> Hypoxanthine + 5-Phospho-alpha-D-ribose 1-diphosphate (R01132, EC 2.4.2.8). Catalysed by hypoxanthine phosphoribosyltransferase: hpt (R2866_1248).
* Adenine <=> Deoxyadenosine. Deoxyadenosine + Orthophosphate <=> Adenine + 2-Deoxy-D-ribose 1-phosphate (R02557, EC 2.4.2.1). Catalysed by purine-nucleoside phosphorylase: deoD.
* dAMP <=> dADP. ATP + dAMP <=> ADP + dADP (R01547, EC 2.7.4.3). Catalysed by adenylate kinase: adk.
* dAMP <=> Deoxyadenosine. dAMP + H2O <=> Deoxyadenosine + Orthophosphate (R02088, EC 3.1.3.5). Catalysed by 5'-nucleotidase: R2866_0898; 5'/3'-nucleotidase: surE; 5'-nucleotidase / UDP-sugar diphosphatase: nucA.
* Deoxyinosine <=> Hypoxanthine. Deoxyinosine + Orthophosphate <=> Hypoxanthine + 2-Deoxy-D-ribose 1-phosphate (R02748, EC 2.4.2.1). Catalysed by purine-nucleoside phosphorylase: deoD.
* AMP <=> Adenine. AMP + Diphosphate <=> Adenine + 5-Phospho-alpha-D-ribose 1-diphosphate (R00190, EC 2.4.2.7). Catalysed by adenine phosphoribosyltransferase: apt.
* Adenosine <=> Adenine. Adenosine + Orthophosphate <=> Adenine + alpha-D-Ribose 1-phosphate (R01561, EC 2.4.2.1). Catalysed by purine-nucleoside phosphorylase: deoD; purine-nucleoside/S-methyl-5'-thioadenosine phosphorylase / adenosine deaminase: yfiH.
* Xanthine => Xanthosine 5'-phosphate. Xanthosine 5'-phosphate + Diphosphate <=> Xanthine + 5-Phospho-alpha-D-ribose 1-diphosphate (R02142, EC 2.4.2.22, 2.4.2.8). Catalysed by hypoxanthine phosphoribosyltransferase: hpt; xanthine phosphoribosyltransferase: gptB (R2866_1784), gptA (R2866_1800).
* Xanthosine 5'-phosphate => Xanthosine. Xanthosine 5'-phosphate + H2O <=> Xanthosine + Orthophosphate (R02719, EC 3.1.3.5). Catalysed by 5'-nucleotidase: R2866_0898; 5'/3'-nucleotidase: surE; 5'-nucleotidase / UDP-sugar diphosphatase: nucA.
* Xanthosine <=> Xanthine. Xanthosine + Orthophosphate <=> Xanthine + alpha-D-Ribose 1-phosphate (R02297, EC 2.4.2.1). Catalysed by purine-nucleoside phosphorylase: deoD.
* P1,P4-Bis(5'-adenosyl)tetraphosphate => ADP. P1,P4-Bis(5'-adenosyl)tetraphosphate + H2O <=> 2 ADP (R00125, EC 3.6.1.41). Catalysed by bis(5'-nucleosyl)-tetraphosphatase (symmetrical): apaH (R2866_0032).
* ATP => AMP. ATP + H2O <=> AMP + Diphosphate (R00087, EC 3.6.1.9). Catalysed by nucleoside triphosphate diphosphatase: mazG (R2866_0113).
* ATP => 3',5'-Cyclic AMP. ATP <=> 3',5'-Cyclic AMP + Diphosphate (R00089, EC 4.6.1.1). Catalysed by adenylate cyclase, class 1: cya (R2866_1696).
* 3',5'-Cyclic AMP => AMP. 3',5'-Cyclic AMP + H2O <=> AMP (R00191, EC 3.1.4.53). Catalysed by 3',5'-cyclic-AMP phosphodiesterase: cpdA (R2866_0174).
* ATP => dATP. ATP + Formate <=> dATP + CO2 + H2O (R11634, EC 1.1.98.6). Catalysed by ribonucleoside-triphosphate reductase (formate): nrdD (R2866_0629).
* Guanine => GMP. GMP + Diphosphate <=> Guanine + 5-Phospho-alpha-D-ribose 1-diphosphate (R01229, EC 2.4.2.22, 2.4.2.8). Catalysed by hypoxanthine phosphoribosyltransferase: hpt; xanthine phosphoribosyltransferase: gptB, gptA.
* dGTP => dGMP. dGTP + H2O <=> dGMP + Diphosphate (R01855, EC 3.6.1.-). Catalysed by XTP/dITP diphosphohydrolase: rdgB (R2866_0325).
* dGMP <=> Deoxyguanosine. dGMP + H2O <=> Deoxyguanosine + Orthophosphate (R01968, EC 3.1.3.5). Catalysed by 5'-nucleotidase: R2866_0898; 5'/3'-nucleotidase: surE; 5'-nucleotidase / UDP-sugar diphosphatase: nucA.
* dGMP <=> dGDP. ATP + dGMP <=> ADP + dGDP (R02090, EC 2.7.4.8). Catalysed by guanylate kinase: gmk.
* N6-Succino-2-amino-2'-deoxyadenylate => dZMP. N6-Succino-2-amino-2'-deoxyadenylate <=> dZMP + Fumarate (R12851, EC 4.3.2.2). Catalysed by adenylosuccinate lyase: purB.
* dZMP => dZDP. dZMP + ATP <=> dZDP + ADP (R12852, EC 2.7.4.8). Catalysed by guanylate kinase: gmk.
* dZDP => dZTP. dZDP + ATP <=> dZTP + ADP (R12853, EC 2.7.4.6). Catalysed by nucleoside-diphosphate kinase: ndk.
* Deoxyguanosine <=> Guanine. Deoxyguanosine + Orthophosphate <=> Guanine + 2-Deoxy-D-ribose 1-phosphate (R01969, EC 2.4.2.1). Catalysed by purine-nucleoside phosphorylase: deoD.
* dGTP => Deoxyguanosine. dGTP + H2O <=> Deoxyguanosine + Triphosphate (R01856, EC 3.1.5.1). Catalysed by dGTPase: dgt (R2866_0881).
* GTP => GMP. GTP + H2O <=> GMP + Diphosphate (R00426, EC 3.6.1.9). Catalysed by nucleoside triphosphate diphosphatase: mazG.
* GTP => Guanosine 3'-diphosphate 5'-triphosphate. ATP + GTP <=> AMP + Guanosine 3'-diphosphate 5'-triphosphate (R00429, EC 2.7.6.5). Catalysed by GTP pyrophosphokinase: relA (R2866_0239); GTP diphosphokinase / guanosine-3',5'-bis(diphosphate) 3'-diphosphatase: spoT (R2866_0707).
* Guanosine 3'-diphosphate 5'-triphosphate <=> Guanosine 3',5'-bis(diphosphate). Guanosine 3'-diphosphate 5'-triphosphate + H2O <=> Guanosine 3',5'-bis(diphosphate) + Orthophosphate (R03409, EC 3.6.1.11, 3.6.1.40). Catalysed by exopolyphosphatase / guanosine-5'-triphosphate,3'-diphosphate pyrophosphatase: R2866_1781.
* Guanosine 3',5'-bis(diphosphate) <=> GDP. Guanosine 3',5'-bis(diphosphate) + H2O <=> GDP + Diphosphate (R00336, EC 3.1.7.2). Catalysed by GTP diphosphokinase / guanosine-3',5'-bis(diphosphate) 3'-diphosphatase: spoT.
* GTP => 3',5'-Cyclic GMP. GTP <=> 3',5'-Cyclic GMP + Diphosphate (R00434, EC 4.6.1.1). Catalysed by adenylate cyclase, class 1: cya.
* GTP => dGTP. GTP + Formate <=> dGTP + CO2 + H2O (R11633, EC 1.1.98.6). Catalysed by ribonucleoside-triphosphate reductase (formate): nrdD.
* IDP <=> ITP. ATP + IDP <=> ADP + ITP (R00722, EC 2.7.4.6). Catalysed by nucleoside-diphosphate kinase: ndk.
* ITP => IMP. ITP + H2O <=> IMP + Diphosphate (R00720, EC 3.6.1.66). Catalysed by XTP/dITP diphosphohydrolase: rdgB; nucleoside triphosphate diphosphatase: mazG.
* ADP-ribose => D-Ribose 5-phosphate. ADP-ribose + H2O <=> AMP + D-Ribose 5-phosphate (R01054, EC 3.6.1.13, 3.6.1.-). Catalysed by ADP-ribose diphosphatase: nudF (R2866_0175).
* XTP => Xanthosine 5'-phosphate. XTP + H2O <=> Xanthosine 5'-phosphate + Diphosphate (R02720, EC 3.6.1.66). Catalysed by XTP/dITP diphosphohydrolase: rdgB.
* dIDP <=> dITP. ATP + dIDP <=> ADP + dITP (R03530, EC 2.7.4.6). Catalysed by nucleoside-diphosphate kinase: ndk.
* dITP => 2'-Deoxyinosine 5'-phosphate. dITP + H2O <=> 2'-Deoxyinosine 5'-phosphate + Diphosphate (R03531, EC 3.6.1.66). Catalysed by XTP/dITP diphosphohydrolase: rdgB.
* 2',3'-Cyclic AMP => 3'-AMP. 2',3'-Cyclic AMP + H2O <=> 3'-AMP (R03537, EC 3.1.4.16). Catalysed by 2',3'-cyclic-nucleotide 2'-phosphodiesterase / 3'-nucleotidase: cpdB (R2866_1886).
* 3'-AMP => Adenosine. 3'-AMP + H2O <=> Adenosine + Orthophosphate (R01562, EC 3.1.3.6). Catalysed by 2',3'-cyclic-nucleotide 2'-phosphodiesterase / 3'-nucleotidase: cpdB; 5'/3'-nucleotidase: surE.
* 2',3'-Cyclic GMP => Guanosine 3'-phosphate. 2',3'-Cyclic GMP + H2O <=> Guanosine 3'-phosphate (R05135, EC 3.1.4.16). Catalysed by 2',3'-cyclic-nucleotide 2'-phosphodiesterase / 3'-nucleotidase: cpdB.
* Guanosine 3'-phosphate => Guanosine. Guanosine 3'-phosphate + H2O <=> Guanosine + Orthophosphate (R02148, EC 3.1.3.6). Catalysed by 2',3'-cyclic-nucleotide 2'-phosphodiesterase / 3'-nucleotidase: cpdB; 5'/3'-nucleotidase: surE.

Modules complete in this genome:
* De novo purine biosynthesis, PRPP + glutamine => IMP (M00048)
* Adenine ribonucleotide biosynthesis, IMP => ADP,ATP (M00049)
* Guanine ribonucleotide biosynthesis, IMP => GDP,GTP (M00050)
* Deoxyribonucleotide biosynthesis, ADP/GDP/CDP/UDP => dATP/dGTP/dCTP/dUTP (M00053)
* PRPP biosynthesis, ribose-5P => PRPP (M00005)
